L-selenocysteine biosynthesis I (bacteria) in an organism or community that the file does not name
Subsystem of ec042 (PaulineGHG/aucomana), a genome-scale metabolic model of an organism or community that the file does not name. It holds 3 reactions and 3 genes.

- H2O + selenide + ATP -> selenophosphate + phosphate + AMP in the cytosol. Selenide,water dikinase, encoded by EC042_1930.
- selenophosphate + an L-seryl-[tRNAsec] -> phosphate + an L-selenocysteinyl-[tRNAsec] in the cytosol. L-seryl-tRNA(Ser) selenium transferase, encoded by EC042_3902.
- a tRNAsec + L-serine + ATP -> an L-seryl-[tRNAsec] + diphosphate + AMP in the cytosol. seryl-tRNA synthetase, encoded by EC042_0985.

Genes: EC042_1930, EC042_3902, EC042_0985